AGORA2 Salmonella enterica subsp enterica serovar Enteritidis str 543463 42 20: Nucleotide interconversion
Organism: Salmonella enterica subsp enterica serovar Enteritidis str 543463 42 20
75 reactions and 42 genes.

1. 2,3-Cyclic UMP 3-nucleotidohydrolase, EC 3.1.4.16
   2,3-cyclic UMP(1-) + H2O → 3-UMP(2-) + H+  (cytosol)
   Genes: SEEE4220_RS30895

2. 2,3-Cyclic CMP 3-nucleotidohydrolase, EC 3.1.4.16
   2,3-Cyclic CMP + H2O → 3-cmp + H+  (cytosol)
   Genes: SEEE4220_RS30895

3. 2,3-Cyclic AMP 3-nucleotidohydrolase, EC 3.1.4.16
   2,3-Cyclic AMP + H2O → 3-AMP(2-) + H+  (cytosol)
   Genes: SEEE4220_RS30895

4. 2,3-Cyclic GMP 3-nucleotidohydrolase, EC 3.1.4.16
   2,3-Cyclic GMP + H2O → 3-GMP + H+  (cytosol)
   Genes: SEEE4220_RS30895

5. Adenylate Kinase, EC 2.7.4.3
   AMP + ATP ⇌ 2 ADP  (cytosol)
   Genes: 984233.3.2638_17.peg

6. adenylate kinase (Inorganic triphosphate), EC 2.7.4.3
   AMP + triphosphate(5-) ⇌ ADP + Diphosphate  (cytosol)
   Genes: SEEE4220_RS37585

7. Adentylate Kinase (GTP), EC 2.7.4.10, 2.7.4.4
   AMP + GTP ⇌ ADP + GDP  (cytosol)
   Genes: 984233.3.2638_17.peg

8. Adenylate Cyclase, EC 4.6.1.1
   ATP → 3,5-cyclic AMP(1-) + Diphosphate  (cytosol)
   Genes: (SEEE4220_RS25970 or SEEE4220_RS27500) or (SEEE4220_RS27500 or SEEE4220_RS25970)

9. ADPribose Diphosphatase, EC 3.6.1.13
   ADPribose + H2O → AMP + 2 H+ + alpha-D-Ribose 5-phosphate  (cytosol)
   Genes: SEEE4220_RS27715

10. AMP nucleosidase, EC 3.2.2.4
   AMP + H2O → Adenine + alpha-D-Ribose 5-phosphate  (cytosol)
   Genes: SEEE4220_RS37690

11. Purine-Nucleoside Phosphorylase (Adenosine), EC 2.4.2.1
   Adenosine + phosphate ⇌ Adenine + alpha-D-Ribose 1-phosphate  (cytosol)
   Genes: SEEE4220_RS31610 or SEEE4220_RS33300

12. Purine-Nucleoside Phosphorylase (Xanthosine), EC 2.4.2.-, 2.4.2.1
   phosphate + xanthosine ⇌ alpha-D-Ribose 1-phosphate + Xanthine  (cytosol)
   Genes: SEEE4220_RS31610 or SEEE4220_RS33300

13. Ap4A hydrolase, EC 3.6.1.41
   P(1),P(4)-bis(5-adenosyl) tetraphosphate(4-) + H2O → 2 ADP + 2 H+  (cytosol)
   Genes: SEEE4220_RS45890

14. 3, 5-Bisphosphate Nucleotidase, EC 3.1.3.7, 3.1.3.97
   H2O + adenosine 3,5-bismonophosphate(4-) → AMP + phosphate  (cytosol)
   Genes: SEEE4220_RS30890

15. ATPcytidine 5-Phosphotransferase, EC 2.7.1.213, 2.7.1.48
   ATP + Cytidine → ADP + CMP + H+  (cytosol)
   Genes: SEEE4220_RS39565

16. cytidine kinase (GTP), EC 2.7.1.213, 2.7.1.48
   Cytidine + GTP → CMP + GDP + H+  (cytosol)
   Genes: SEEE4220_RS39565

17. Cytidylate Kinase (CMP), EC 2.7.4.14, 2.7.4.25
   ATP + CMP ⇌ ADP + CDP  (cytosol)
   Genes: SEEE4220_RS44655

18. adenylate kinase (CTP)
   AMP + CTP ⇌ ADP + CDP  (cytosol)
   Genes: 984233.3.2638_17.peg

19. Nucleoside-Diphosphate Kinase (ATP:CDP), EC 2.7.4.6
   ATP + CDP ⇌ ADP + CTP  (cytosol)
   Genes: SEEE4220_RS42435

20. dCTP deaminase, EC 3.5.4.13
   CTP + H2O + H+ → Ammonium + UTP  (cytosol)
   Genes: SEEE4220_RS39570

21. CTP Synthase (NH3), EC 6.3.4.2
   ATP + Ammonium + UTP → ADP + CTP + 2 H+ + phosphate  (cytosol)
   Genes: SEEE4220_RS42880

22. ribonucleoside-triphosphate reductase (CTP), EC 1.17.4.2
   CTP + Reduced thioredoxin → dCTP + H2O + Oxidized thioredoxin  (cytosol)
   Genes: SEEE4220_RS30750

23. adenylate kinase (dCTP)
   AMP + dCTP ⇌ ADP + dCDP  (cytosol)
   Genes: 984233.3.2638_17.peg

24. Cytidylate Kinase (dCMP), EC 2.7.4.13, 2.7.4.14, 2.7.4.25
   ATP + dCMP ⇌ ADP + dCDP  (cytosol)
   Genes: SEEE4220_RS44655

25. Nucleoside-Diphosphate Kinase (ATP:dCDP), EC 2.7.4.6
   ATP + dCDP ⇌ ADP + dCTP  (cytosol)
   Genes: SEEE4220_RS42435

26. dCTP deaminase, EC 3.5.4.13
   dCTP + H2O + H+ → dUTP + Ammonium  (cytosol)
   Genes: SEEE4220_RS39570

27. adenylate kinase (dUTP)
   AMP + dUTP ⇌ ADP + dUDP  (cytosol)
   Genes: 984233.3.2638_17.peg

28. Nucleoside-Diphosphate Kinase (ATP:dUDP), EC 2.7.4.6
   ATP + dUDP ⇌ ADP + dUTP  (cytosol)
   Genes: SEEE4220_RS42435

29. UTPcytidine 5-phosphotransferase, EC 2.7.1.48
   Cytidine + UTP → CMP + H+ + UDP  (cytosol)
   Genes: SEEE4220_RS39565

30. Nucleoside-Diphosphate Kinase (ATP:UDP), EC 2.7.4.6
   ATP + UDP ⇌ ADP + UTP  (cytosol)
   Genes: 984233.3.3713_16.peg

31. ribonucleoside-triphosphate reductase (UTP), EC 1.17.4.2
   Reduced thioredoxin + UTP → dUTP + H2O + Oxidized thioredoxin  (cytosol)
   Genes: SEEE4220_RS30750

32. Uridine triphosphate:AMP phosphotransferase, EC 2.7.4.10
   AMP + UTP ⇌ ADP + UDP  (cytosol)
   Genes: 984233.3.2638_17.peg

33. Ribonucleoside-Diphosphate Reductase (CDP), EC 1.17.4.1
   CDP + Reduced thioredoxin → dCDP + H2O + Oxidized thioredoxin  (cytosol)
   Genes: SEEE4220_RS29890 or (SEEE4220_RS40525 and SEEE4220_RS40535 and SEEE4220_RS40530) or SEEE4220_RS29885

34. Deoxyguanylate Kinase (dGMP:ATP), EC 2.7.4.12, 2.7.4.13, 2.7.4.8
   ATP + dGMP ⇌ ADP + dGDP  (cytosol)
   Genes: SEEE4220_RS35045

35. adenylate kinase (dGTP)
   AMP + dGTP ⇌ ADP + dGDP  (cytosol)
   Genes: 984233.3.2638_17.peg

36. Nucleoside-Diphosphate Kinase (ATP:dGDP), EC 2.7.4.6
   ATP + dGDP ⇌ ADP + dGTP  (cytosol)
   Genes: SEEE4220_RS42435

37. Deoxyuridine Kinase (ATP:Deoxyuridine), EC 2.7.1.145, 2.7.1.21
   ATP + Deoxyuridine → ADP + dUMP + H+  (cytosol)
   Genes: SEEE4220_RS42585

38. Thymidylate Synthase, EC 2.1.1.45
   dUMP + 5,10-Methylenetetrahydrofolate → 7,8-Dihydrofolate + dTMP  (cytosol)
   Genes: 984233.3.1083_20.peg

39. DTMP Kinase, EC 2.7.4.12, 2.7.4.13, 2.7.4.9
   ATP + dTMP → ADP + dTDP  (cytosol)
   Genes: SEEE4220_RS29150

40. adenylate kinase (dTTP)
   AMP + dTTP ⇌ ADP + dTDP  (cytosol)
   Genes: 984233.3.2638_17.peg

41. Nucleoside-Diphosphate Kinase (ATP:dTDP), EC 2.7.4.6
   ATP + dTDP ⇌ ADP + dTTP  (cytosol)
   Genes: SEEE4220_RS42435

42. Deoxyuridine Phosphorylase, EC 2.4.2.1, 2.4.2.2, 2.4.2.3, 2.4.2.4
   Deoxyuridine + phosphate ⇌ 2-Deoxy-D-ribose 1-phosphate + uracil  (cytosol)
   Genes: SEEE4220_RS31610

43. guanosine-5-triphosphate,3-diphosphate diphosphatase, EC 3.6.1.40
   Guanosine 3-diphosphate 5-triphosphate + H2O → H+ + phosphate + Guanosine 3,5-bis(diphosphate)  (cytosol)
   Genes: SEEE4220_RS27625

44. guanosine-3,5-bis(diphosphate) 3-diphosphatase, EC 3.1.7.2
   H2O + Guanosine 3,5-bis(diphosphate) → GDP + Diphosphate  (cytosol)
   Genes: SEEE4220_RS42835 or SEEE4220_RS35035

45. Inosine hydrolase, EC 3.2.2.8
   H2O + Inosine → Hypoxanthine + D-ribose  (cytosol)
   Genes: SEEE4220_RS31225

46. Nucleoside-Diphosphate Kinase (ATP:GDP), EC 2.7.4.6
   ATP + GDP ⇌ ADP + GTP  (cytosol)
   Genes: SEEE4220_RS42435

47. 5-Nucleotidase (dAMP), EC 3.1.3.5, 3.1.3.89
   dAMP(2-) + H2O → 2-deoxyadenosine + phosphate  (cytosol)
   Genes: SEEE4220_RS34675 or SEEE4220_RS31320

48. Deoxyadenosine Deaminase, EC 3.5.4.4
   2-deoxyadenosine + H2O + H+ → Deoxyinosine + Ammonium  (cytosol)
   Genes: SEEE4220_RS47470

49. 5-Nucleotidase (AMP), EC 3.1.3.5
   AMP + H2O → Adenosine + phosphate  (cytosol)
   Genes: SEEE4220_RS31320 or SEEE4220_RS34675

50. 5-Nucleotidase (dGMP), EC 3.1.3.5, 3.1.3.89
   dGMP + H2O → Deoxyguanosine + phosphate  (cytosol)
   Genes: SEEE4220_RS31320 or SEEE4220_RS34675

51. Ribonucleoside-Diphosphate Reductase (ADP), EC 1.17.4.1
   ADP + Reduced thioredoxin → dADP + H2O + Oxidized thioredoxin  (cytosol)
   Genes: SEEE4220_RS29890 or (SEEE4220_RS40535 and SEEE4220_RS40525 and SEEE4220_RS40530) or SEEE4220_RS29885

52. adenylate kinase (dATP)
   AMP + dATP ⇌ ADP + dADP  (cytosol)
   Genes: 984233.3.2638_17.peg

53. guanylate kinase (GMPdATP), EC 2.7.4.8
   dATP + GMP ⇌ dADP + GDP  (cytosol)
   Genes: SEEE4220_RS35045

54. Nucleoside-Diphosphate Kinase (ATP:dADP), EC 2.7.4.6
   ATP + dADP ⇌ ADP + dATP  (cytosol)
   Genes: SEEE4220_RS42435

55. ATP:AMP Phosphotransferase Ec:2.7.4.11
   ATP + dAMP(2-) ⇌ ADP + dADP  (cytosol)
   Genes: SEEE4220_RS37585

56. Ribonucleoside-Diphosphate Reductase (GDP), EC 1.17.4.1
   GDP + Reduced thioredoxin → dGDP + H2O + Oxidized thioredoxin  (cytosol)
   Genes: SEEE4220_RS29890 or (SEEE4220_RS40525 and SEEE4220_RS40535 and SEEE4220_RS40530) or SEEE4220_RS29885

57. Ribonucleoside-Diphosphate Reductase (UDP), EC 1.17.4.1
   Reduced thioredoxin + UDP → dUDP + H2O + Oxidized thioredoxin  (cytosol)
   Genes: SEEE4220_RS29890 or (SEEE4220_RS40530 and SEEE4220_RS40535 and SEEE4220_RS40525) or SEEE4220_RS29885

58. ribonucleoside-triphosphate reductase (ATP), EC 1.17.4.2
   ATP + Reduced thioredoxin → dATP + H2O + Oxidized thioredoxin  (cytosol)
   Genes: SEEE4220_RS30750

59. ribonucleoside-triphosphate reductase (GTP), EC 1.17.4.2
   GTP + Reduced thioredoxin → dGTP + H2O + Oxidized thioredoxin  (cytosol)
   Genes: SEEE4220_RS30750

60. Sulfate Adenylyltransferase, EC 2.7.7.4
   ATP + H+ + sulfate → 5-adenylyl sulfate(2-) + Diphosphate  (cytosol)
   Genes: 984233.3.3833_10.peg or 984233.3.3834_9.peg

61. Adenylyl-Sulfate Kinase, EC 2.7.1.25
   5-adenylyl sulfate(2-) + ATP → ADP + H+ + Phosphoadenosine phosphosulfate  (cytosol)
   Genes: 984233.3.3835.peg

62. Thymidine Kinase (ATP:Thymidine), EC 2.7.1.145, 2.7.1.21
   ATP + Thymidine → ADP + dTMP + H+  (cytosol)
   Genes: SEEE4220_RS42585

63. uridylate kinase (UMP), EC 2.7.4.22
   ATP + UMP → ADP + UDP  (cytosol)

64. Adenylosuccinate Synthase, EC 6.3.4.4
   L-aspartate + GTP + IMP → N6-(1,2-Dicarboxyethyl)-AMP + GDP + 2 H+ + phosphate  (cytosol)
   Genes: 984233.3.1233.peg

65. ITPcytidine 5-phosphotransferase, EC 2.7.4.14
   Cytidine + ITP(3-) → CMP + H+ + IDP(3-)  (cytosol)
   Genes: SEEE4220_RS44655

66. Nucleoside-Diphosphate Kinase (ATP:IDP), EC 2.7.4.6
   ATP + IDP(3-) ⇌ ADP + ITP(3-)  (cytosol)
   Genes: SEEE4220_RS42435

67. Guanylate Kinase (GMP:ATP), EC 2.7.4.8
   ATP + GMP ⇌ ADP + GDP  (cytosol)
   Genes: SEEE4220_RS35045

68. GMP Reductase, EC 1.7.1.7
   GMP + 2 H+ + NADPH → IMP + NADP+ + Ammonium  (cytosol)
   Genes: 984233.3.4509.peg

69. IMP Dehydrogenase, EC 1.1.1.205
   H2O + IMP + NAD+ → H+ + NADH + Xanthosine 5-phosphate  (cytosol)
   Genes: 984233.3.1796_19.peg

70. GMP Synthase, EC 6.3.5.2
   ATP + L-glutamine + H2O + Xanthosine 5-phosphate → AMP + L-glutamate + GMP + 2 H+ + Diphosphate  (cytosol)
   Genes: 984233.3.1797_17.peg

71. 5-Nucleotidase (GMP), EC 3.1.3.5
   GMP + H2O → Guanosine + phosphate  (cytosol)
   Genes: SEEE4220_RS34675 or SEEE4220_RS31320

72. Guanosine ribohydrolase, EC 3.2.2.1
   Guanosine + H2O → Guanine + D-ribose  (cytosol)
   Genes: SEEE4220_RS31225

73. guanosine kinase, EC 2.7.1.73
   ATP + Guanosine → ADP + GMP + H+  (cytosol)
   Genes: SEEE4220_RS37600

74. 5-Nucleotidase (XMP), EC 3.1.3.5
   H2O + Xanthosine 5-phosphate → phosphate + xanthosine  (cytosol)
   Genes: SEEE4220_RS34675 or SEEE4220_RS31320

75. Xanthosine hydrolase, EC 3.2.2.8
   H2O + xanthosine → D-ribose + Xanthine  (cytosol)
   Genes: SEEE4220_RS31225

Genes: SEEE4220_RS30895, 984233.3.2638_17.peg, SEEE4220_RS37585, SEEE4220_RS25970, SEEE4220_RS27500, SEEE4220_RS27715, 984233.3.3835.peg, 984233.3.1233.peg, SEEE4220_RS37690, SEEE4220_RS45890, SEEE4220_RS30890, SEEE4220_RS42880, SEEE4220_RS39565, SEEE4220_RS44655, SEEE4220_RS47470, SEEE4220_RS39570, SEEE4220_RS35045, SEEE4220_RS29150, SEEE4220_RS42585, SEEE4220_RS31610, 984233.3.4509.peg, 984233.3.1797_17.peg, SEEE4220_RS31225, SEEE4220_RS37600, SEEE4220_RS27625, 984233.3.1796_19.peg, SEEE4220_RS42435, 984233.3.3713_16.peg, SEEE4220_RS34675, SEEE4220_RS31320, SEEE4220_RS42835, SEEE4220_RS35035, SEEE4220_RS33300, SEEE4220_RS29890, SEEE4220_RS40535, SEEE4220_RS40525, SEEE4220_RS40530, SEEE4220_RS29885, SEEE4220_RS30750, 984233.3.3833_10.peg, 984233.3.3834_9.peg, 984233.3.1083_20.peg